Exchange and demand reactions in an organism or community that the file does not name
Subsystem of Bacteroides_SEED_model (itsamit/Type-2-diabetes), a genome-scale metabolic model of an organism or community that the file does not name. It holds 81 reactions.

Boundary reactions, extracellular_0, both ways: H+; Adenosine; Pb; Deoxyuridine; PPi; Cd2+; Inosine; H2O; L-Glutamate; Na+; Cytidine; Cu2+; Thymidine; chromate; NH3; Deoxyadenosine; Zn2+; Uridine; D-Glucose; Deoxycytidine; Dulcose; Xylose; Deoxyguanosine; Glucuronate; XAN; Deoxyinosine; D-Galacturonate; Galactose; Mg; L-Lactate; Phosphate; fe3; Guanosine; Cl-; Hg2+; HYXN; Sulfate; O2; K+; L-Rhamnose; L-Lysine; CO2; L-Arginine; Riboflavin; CoA; Co2+; Menaquinone 7; Ca2+; Oxidized glutathione; ocdca; H2S2O3; Gly-Tyr; Mn2+; Thiamin; Gly-Phe; L-Isoleucine; Heme; N2; Spermidine; Myristic acid; Gly-Met; 4-Hydroxybenzoate; Acetaldehyde; H2S; Tetrahydrofolate; Glycolaldehyde; Thiamine phosphate; Formaldehyde; beta-Alanine; 4--1-D-Ribitylamino-5-aminouracil; Pyridoxal; L-Leucine; H2CO3; L-Valine; PAN; Cobinamide.

Boundary reactions, cytosol_0, both ways: 4-5-dihydroxy-2-3-pentanedione; glycogen(n-1); Biomass; Formate; Acetate.